One subsystem of AGORA2 Streptococcus pneumoniae 2081074, a genome-scale metabolic model of Streptococcus pneumoniae 2081074, version 2.01: 11 reactions and 12 genes.

1. 3-deoxy-D-arabino-heptulosonate 7-phosphate synthetase, EC 4.1.2.15
   D-Erythrose 4-phosphate + H2O + Phosphoenolpyruvate → 2-Dehydro-3-deoxy-D-arabino-heptonate 7-phosphate + phosphate  (cytosol)
   Genes: unknown gene and (AMCSP09_RS12100 or AMCSP09_RS12095) and unknown gene

2. 3-dehydroquinate synthase, EC 4.2.3.4
   2-Dehydro-3-deoxy-D-arabino-heptonate 7-phosphate → 3-Dehydroquinate + phosphate  (cytosol)
   Genes: AMCSP09_RS10540

3. 3-dehydroquinate dehydratase, irreversible, EC 4.2.1.10
   3-Dehydroquinate → 3-Dehydroshikimate + H2O  (cytosol)
   Genes: AMCSP09_RS10550

4. shikimate dehydrogenase, EC 1.1.1.25
   3-Dehydroshikimate + H+ + NADPH ⇌ NADP+ + Shikimate  (cytosol)
   Genes: AMCSP09_RS10545

5. shikimate kinase, EC 2.7.1.71
   ATP + Shikimate → ADP + H+ + Shikimate 5-phosphate  (cytosol)
   Genes: 914137.3.1500_1.peg

6. 3-phosphoshikimate 1-carboxyvinyltransferase, EC 2.5.1.19
   Phosphoenolpyruvate + Shikimate 5-phosphate ⇌ 5-O-(1-Carboxyvinyl)-3-phosphoshikimate + phosphate  (cytosol)
   Genes: 914137.3.1501.peg

7. chorismate synthase, EC 4.2.3.5
   5-O-(1-Carboxyvinyl)-3-phosphoshikimate → chorismate + phosphate  (cytosol)
   Genes: 914137.3.1504.peg

8. chorismate mutase, EC 5.4.99.5
   chorismate → Prephenate  (cytosol)
   Genes: 914137.3.1442_10.peg

9. L-arogenate:2-oxoglutarate aminotransferase, EC 2.6.1.57
   L-Arogenate + Oxaloacetate ⇌ L-aspartate + Prephenate  (cytosol)
   Genes: 914137.3.1674_21.peg or 914137.3.76_18.peg

10. prephenate dehydratase, EC 4.2.1.51
   H+ + Prephenate → CO2 + H2O + keto-phenylpyruvate  (cytosol)
   Genes: 914137.3.1499_13.peg

11. Phenylalanine Transaminase, EC 2.6.1.1, 2.6.1.42, 2.6.1.5, 2.6.1.57, 2.6.1.58, 2.6.1.9
   2-Oxoglutarate + L-phenylalanine ⇌ L-glutamate + keto-phenylpyruvate  (cytosol)
   Genes: 914137.3.1674_21.peg or 914137.3.76_18.peg

Subsystem: Phenylalanine metabolism